GCA_001077535.2 (dienerlab/2026_strain_course): glycine cleavage
Organism: an organism or community that the file does not name
10 reactions and 6 genes.

reaction | equation | compartment | EC | gene rule | PMID
pyruvate:NAD+ 2-oxidoreductase (CoA-acetylating) | Pyruvate + NAD + CoA → CO2 + NADH + Acetyl-CoA | cytosol | 1.8.1.4 | CP011968_1_39 and CP011968_1_40 | -
glycine synthase | NAD + Glycine + Tetrahydrofolate → CO2 + NH3 + NADH + 5-10-Methylenetetrahydrofolate | cytosol | 1.4.4.2 | CP011968_1_1600 | -
Dihydrolipoamide:NAD+ oxidoreductase | NAD + Dihydrolipoamide ⇌ H+ + NADH + Lipoamide | cytosol | 1.8.1.4 | CP011968_1_2910 or CP011968_1_42 or CP011968_1_774 | -
2-oxoadipate dehydrogenase complex | H+ + NAD + CoA + 2-Oxoadipate → CO2 + NADH + Glutaryl-CoA | cytosol | 1.8.1.4 | CP011968_1_2910 or CP011968_1_42 or CP011968_1_774 | -
S-Aminomethyldihydrolipoylprotein:(6S)-tetrahydrofolate aminomethyltransferase (ammonia-forming) | H2O + 5-10-Methenyltetrahydrofolate ⇌ H+ + 5-Formyltetrahydrofolate | cytosol | 2.1.2.10 | CP011968_1_1600 | -
2-Oxoglutarate dehydrogenase complex | NAD + 2-Oxoglutarate + CoA → CO2 + NADH + Succinyl-CoA | cytosol | 1.8.1.4 | CP011968_1_2910 or CP011968_1_42 or CP011968_1_774 | -
enzyme N6-(dihydrolipoyl)lysine:NAD+ oxidoreductase | NAD + Dihydrolipoamide-E ⇌ H+ + NADH + Enzyme N6-(lipoyl)lysine | cytosol | 1.8.1.4 | CP011968_1_2910 or CP011968_1_42 or CP011968_1_774 | -
glycine:lipoylprotein oxidoreductase (decarboxylating and acceptor-aminomethylating) | H+ + Glycine + Lipoylprotein ⇌ CO2 + S-Aminomethyldihydrolipoylprotein | cytosol | 1.4.4.2 | CP011968_1_1600 | -
S-aminomethyldihydrolipoylprotein:(6S)-tetrahydrofolate aminomethyltransferase (ammonia-forming) | Tetrahydrofolate + S-Aminomethyldihydrolipoylprotein → NH3 + 5-10-Methylenetetrahydrofolate + Dihydrolipolprotein | cytosol | 2.1.2.10 | CP011968_1_1600 | -
dihydrolipoylprotein:NAD+ oxidoreductase | NAD + Dihydrolipolprotein ⇌ H+ + NADH + Lipoylprotein | cytosol | 1.8.1.4 | CP011968_1_2910 or CP011968_1_42 or CP011968_1_774 | -